Lysine biosynthesis in Helicobacter pylori Shi417
Subsystem of 1163739.3 (emmamglass/PATHGENN), a genome-scale metabolic model of Helicobacter pylori Shi417. It holds 10 reactions and 11 genes.
The model file names no subsystems; reactions are grouped by the subsystem or pathway that their identifiers have in BiGG, VMH, KEGG or MetaCyc, so a group may be only a fragment of its pathway.
The model names genes by KEGG entries, such as hhr:HPSH417_03025. These are probably homologs, not this organism's own genes.

1. Succinyl-Coa:2,3,4,5-Tetrahydropyridine-2,6-Dicarboxylate N-Succinyltransferase, EC 2.3.1.117
   tetrahydrodipicolinate + H2O + Succinyl-CoA <-> N-Succinyl-L-2-amino-6-oxopimelate + CoA  (cytosol)
   Genes: hhr:HPSH417_03025

2. N-Succinyl-L-2,6-Diaminoheptanedioate:2-Oxoglutarate Amino-Transferase, EC 2.6.1.17
   2-Oxoglutarate + N-Succinyl-L-2,6-diaminopimelate <-> L-Glutamate + N-Succinyl-L-2-amino-6-oxopimelate  (cytosol)
   Genes: hcl:NCTC13205_00032

3. N6-(L-1,3-Dicarboxypropyl)-L-Lysine:Nad+ Oxidoreductase (L-Lysine-Forming), EC 1.5.1.7
   Saccharopine + H2O + NAD <-> NADH + 2-Oxoglutarate + L-Lysine + H+  (cytosol)
   Genes: hhr:HPSH417_07355

4. N-Succinyl-LL-2,6-diaminoheptanedioate amidohydrolase, EC 3.5.1.18
   N-Succinyl-L-2,6-diaminopimelate + H2O <-> LL-2,6-Diaminopimelate + Succinate  (cytosol)
   Genes: hhr:HPSH417_01065

5. DAPE, EC 5.1.1.7
   LL-2,6-Diaminopimelate <-> meso-2,6-Diaminopimelate  (cytosol)
   Genes: hhr:HPSH417_02715

6. DAP-decarboxylase, EC 4.1.1.20
   meso-2,6-Diaminopimelate + H+ -> L-Lysine + CO2  (cytosol)
   Genes: hhr:HPSH417_01465

7. Udp-N-Acetylmuramoyl-L-Alanyl-D-Glutamate:(L)-Meso-2,6-Diaminoheptanedioate Gamma-Ligase (Adp-Forming), EC 6.3.2.13
   ATP + meso-2,6-Diaminopimelate + UDP-N-acetylmuramoyl-L-alanyl-D-glutamate -> UDP-N-acetylmuramoyl-L-alanyl-D-gamma-glutamyl-meso-2-6-diaminopimelate + ADP + Phosphate + H+  (cytosol)
   Genes: hhr:HPSH417_07290

8. UDP-N-acetylmuramoyl-L-alanyl-D-glutamyl-meso-2,6-diaminopimeloyl-D-alanyl-D-alanine synthetase, EC 6.3.2.10, 6.3.2.15
   Ala-Ala + UDP-N-acetylmuramoyl-L-alanyl-D-gamma-glutamyl-meso-2-6-diaminopimelate + ATP <-> ADP + Phosphate + H+ + UDP-N-acetylmuramoyl-L-alanyl-D-glutamyl-6-carboxy-L-lysyl-D-alanyl- D-alanine  (cytosol)
   Genes: thu:AC731_011185 or hmo:HM1_1592 or hhr:HPSH417_03565

9. (S)-2,3,4,5-tetrahydropyridine-2,6-dicarboxylate:NAD(P)+ oxidoreductase, EC 1.3.1.26
   NAD + tetrahydrodipicolinate <-> Dihydrodipicolinate + NADH + H+  (cytosol)
   Genes: hps:HPSH_04375

10. (S)-2,3,4,5-tetrahydropyridine-2,6-dicarboxylate:NAD(P)+ oxidoreductase, EC 1.3.1.26
   NADP + tetrahydrodipicolinate <-> NADPH + H+ + Dihydrodipicolinate  (cytosol)
   Genes: hps:HPSH_04375

Genes: thu:AC731_011185, hmo:HM1_1592, hhr:HPSH417_03565, hhr:HPSH417_01465, hhr:HPSH417_03025, hhr:HPSH417_07290, hhr:HPSH417_07355, hhr:HPSH417_01065, hps:HPSH_04375, hhr:HPSH417_02715, hcl:NCTC13205_00032